A KEGG organism pathway
Organism: Mycobacteroides sp. PCS013
The steps and any description are KEGG's general ones. This genome's genes are matched to them by orthology.
Only part of this genome's gene assignments is listed here. (part 1 of 2)

## Reaction sequence 1 (genes listed for only part of it)
1) D-Fructose 6-phosphate <=> D-Glucosamine 6-phosphate. Reaction R00768.
2) D-Glucosamine 6-phosphate <=> alpha-D-Glucosamine 1-phosphate. Reaction R02060.
3) alpha-D-Glucosamine 1-phosphate <=> N-Acetyl-alpha-D-glucosamine 1-phosphate. Acetyl-CoA + alpha-D-Glucosamine 1-phosphate <=> CoA + N-Acetyl-alpha-D-glucosamine 1-phosphate (R05332, EC 2.3.1.157). Catalysed by bifunctional UDP-N-acetylglucosamine pyrophosphorylase / glucosamine-1-phosphate N-acetyltransferase: glmU (RHO23_01530).
4) N-Acetyl-alpha-D-glucosamine 1-phosphate <=> UDP-N-acetyl-alpha-D-glucosamine. UTP + N-Acetyl-alpha-D-glucosamine 1-phosphate <=> Diphosphate + UDP-N-acetyl-alpha-D-glucosamine (R00416, EC 2.7.7.23). Catalysed by bifunctional UDP-N-acetylglucosamine pyrophosphorylase / glucosamine-1-phosphate N-acetyltransferase: glmU.
5) UDP-N-acetyl-alpha-D-glucosamine <=> UDP-N-acetyl-3-(1-carboxyvinyl)-D-glucosamine. Phosphoenolpyruvate + UDP-N-acetyl-alpha-D-glucosamine <=> UDP-N-acetyl-3-(1-carboxyvinyl)-D-glucosamine + Orthophosphate (R00660, EC 2.5.1.7). Catalysed by UDP-N-acetylglucosamine 1-carboxyvinyltransferase: murA (RHO23_03155).
6) UDP-N-acetyl-3-(1-carboxyvinyl)-D-glucosamine <=> UDP-N-acetylmuramate. Reaction R03191 or R03192.

## Reaction sequence 2 (genes listed for only part of it)
1) Ammonia <=> L-Glutamine. Reaction R00253.
2) L-Glutamine <=> Carbamoyl phosphate. 2 ATP + L-Glutamine + HCO3- + H2O <=> 2 ADP + Orthophosphate + L-Glutamate + Carbamoyl phosphate (R00575, EC 6.3.5.5). Catalysed by carbamoyl-phosphate synthase large subunit: carB (RHO23_09380); carbamoyl-phosphate synthase small subunit: carA (RHO23_09385).
3) Carbamoyl phosphate <=> L-Citrulline. Carbamoyl phosphate + L-Ornithine <=> Orthophosphate + L-Citrulline (R01398, EC 2.1.3.3). Catalysed by ornithine carbamoyltransferase: argF (RHO23_06875).
4) L-Citrulline <=> N-(L-Arginino)succinate. Reaction R01954.
5) N-(L-Arginino)succinate <=> L-Arginine. Reaction R01086.
6) L-Arginine <=> CO2 + Ammonia. L-Arginine + 2 H2O <=> L-Ornithine + CO2 + 2 Ammonia (R13308, EC 3.5.3.27). Catalysed by arginine dihydrolase: ddaH (RHO23_15660).

## Reaction sequence 3 (genes listed for only part of it)
1) L-Glutamyl-tRNA(Glu) <=> (S)-4-Amino-5-oxopentanoate. Reaction R04109.
2) (S)-4-Amino-5-oxopentanoate <=> 5-Aminolevulinate. Reaction R02272.
3) 5-Aminolevulinate <=> Porphobilinogen. 2 5-Aminolevulinate <=> Porphobilinogen + 2 H2O (R00036, EC 4.2.1.24). Catalysed by porphobilinogen synthase: hemB (RHO23_16665).
4) Porphobilinogen <=> Hydroxymethylbilane. 4 Porphobilinogen + H2O <=> Hydroxymethylbilane + 4 Ammonia (R00084, EC 2.5.1.61). Catalysed by hydroxymethylbilane synthase: hemC (RHO23_16675).
5) Hydroxymethylbilane <=> Uroporphyrinogen III. Reaction R03165.
6) Uroporphyrinogen III <=> Precorrin 2. 2 S-Adenosyl-L-methionine + Uroporphyrinogen III <=> 2 S-Adenosyl-L-homocysteine + Precorrin 2 (R03194, EC 2.1.1.107). Catalysed by uroporphyrin-III C-methyltransferase / precorrin-2 dehydrogenase / sirohydrochlorin ferrochelatase: cobA (RHO23_11110).
7) Precorrin 2 <=> Sirohydrochlorin. Precorrin 2 + NAD+ <=> Sirohydrochlorin + NADH + H+ (R03947, EC 1.3.1.76). Catalysed by uroporphyrin-III C-methyltransferase / precorrin-2 dehydrogenase / sirohydrochlorin ferrochelatase: cobA.
8) Sirohydrochlorin <=> Siroheme. Siroheme + 2 H+ <=> Fe2+ + Sirohydrochlorin (R02864, EC 4.99.1.4). Catalysed by uroporphyrin-III C-methyltransferase / precorrin-2 dehydrogenase / sirohydrochlorin ferrochelatase: cobA.

## Reaction sequence 4 (genes listed for only part of it)
1) L-Aspartate <=> Iminoaspartate. Reaction R00481 or R07410 or R07407.
2) Iminoaspartate <=> Quinolinate. Quinolinate + 2 H2O + Orthophosphate <=> Iminoaspartate + Glycerone phosphate (R04292, EC 2.5.1.72). Catalysed by quinolinate synthase: nadA (RHO23_08555).
3) Quinolinate <=> Nicotinate D-ribonucleotide. Reaction R03348.
4) Nicotinate D-ribonucleotide <=> Deamino-NAD+. ATP + Nicotinate D-ribonucleotide <=> Diphosphate + Deamino-NAD+ (R03005, EC 2.7.7.18). Catalysed by nicotinate-nucleotide adenylyltransferase: nadD (RHO23_04065).
5) Deamino-NAD+ <=> NAD+. ATP + Deamino-NAD+ + Ammonia <=> AMP + Diphosphate + NAD+ (R00189, EC 6.3.1.5). Catalysed by NAD+ synthase: nadE (RHO23_12695).

## Reaction sequence 5 (genes listed for only part of it)
1) Xanthine <=> Urate. Reaction R02103 or R02107.
2) Urate <=> 5-Hydroxyisourate. Urate + Oxygen + H2O <=> 5-Hydroxyisourate + Hydrogen peroxide (R02106, EC 1.7.3.3). Catalysed by urate oxidase: pucL (RHO23_10000).
3) 5-Hydroxyisourate <=> 5-Hydroxy-2-oxo-4-ureido-2,5-dihydro-1H-imidazole-5-carboxylate. Reaction R06601.
4) 5-Hydroxy-2-oxo-4-ureido-2,5-dihydro-1H-imidazole-5-carboxylate <=> (S)-Allantoin. Reaction R06604.
5) (S)-Allantoin <=> Allantoate. (S)-Allantoin + H2O <=> Allantoate (R02425, EC 3.5.2.5). Catalysed by allantoinase: puuE (RHO23_10030).
6) Allantoate <=> Urea. Allantoate + H2O <=> (S)-Ureidoglycolate + Urea (R02422, EC 3.5.3.4). Catalysed by allantoicase: alc (RHO23_10055).

## Reaction sequence 6 (genes listed for only part of it)
1) Glycine + Lipoylprotein <=> [Protein]-S8-aminomethyldihydrolipoyllysine + CO2. Reaction R03425.
2) [Protein]-S8-aminomethyldihydrolipoyllysine + Tetrahydrofolate <=> Dihydrolipoylprotein + 5,10-Methylenetetrahydrofolate + Ammonia (R04125, EC 2.1.2.10). Catalysed by glycine cleavage system T protein (aminomethyltransferase): gcvT (RHO23_05250).
3) Dihydrolipoylprotein <=> Lipoylprotein. Dihydrolipoylprotein + NAD+ <=> Lipoylprotein + NADH + H+ (R03815, EC 1.8.1.4). Catalysed by dihydrolipoyl dehydrogenase: lpdA (RHO23_17430).
4) From the substrate of step 2: Glycine + Tetrahydrofolate <=> Ammonia + 5,10-Methylenetetrahydrofolate. Glycine + Tetrahydrofolate + NAD+ <=> 5,10-Methylenetetrahydrofolate + Ammonia + CO2 + NADH + H+ (R01221, EC 1.4.1.27). Catalysed by dihydrolipoyl dehydrogenase: lpdA; glycine cleavage system T protein (aminomethyltransferase): gcvT.

## Reaction sequence 7 (genes listed for only part of it)
1) L-Glutamate + L-Cysteine <=> gamma-L-Glutamyl-L-cysteine. ATP + L-Glutamate + L-Cysteine <=> ADP + Orthophosphate + gamma-L-Glutamyl-L-cysteine (R00894, EC 6.3.2.2). Catalysed by glutamate---cysteine ligase: egtA (RHO23_22840).
2) New starting compound: L-Histidine <=> Hercynine. Reaction R01169.
3) gamma-L-Glutamyl-L-cysteine + Hercynine <=> gamma-L-Glutamyl-S-(hercyn-2-yl)-L-cysteine S-oxide. Hercynine + gamma-L-Glutamyl-L-cysteine + Oxygen <=> gamma-L-Glutamyl-S-(hercyn-2-yl)-L-cysteine S-oxide + H2O (R11013, EC 1.14.99.50). Catalysed by gamma-glutamyl hercynylcysteine S-oxide synthase: egtB (RHO23_22845).
4) gamma-L-Glutamyl-S-(hercyn-2-yl)-L-cysteine S-oxide <=> S-(Hercyn-2-yl)-L-cysteine S-oxide. Reaction R11021.
5) S-(Hercyn-2-yl)-L-cysteine S-oxide <=> Ergothioneine. S-(Hercyn-2-yl)-L-cysteine S-oxide + Reduced acceptor <=> Ergothioneine + Pyruvate + Ammonia + Acceptor (R11023, EC 4.4.1.36). Catalysed by hercynylcysteine S-oxide lyase: egtE (RHO23_22860).

## Reaction sequence 8 (genes listed for only part of it)
1) 3-Phospho-D-glycerate <=> 3-Phosphonooxypyruvate. Reaction R01513.
2) 3-Phosphonooxypyruvate <=> O-Phospho-L-serine. O-Phospho-L-serine + 2-Oxoglutarate <=> 3-Phosphonooxypyruvate + L-Glutamate (R04173, EC 2.6.1.52). Catalysed by phosphoserine aminotransferase: serC (RHO23_00210).
3) O-Phospho-L-serine <=> L-Serine. O-Phospho-L-serine + H2O <=> L-Serine + Orthophosphate (R00582, EC 3.1.3.3). Catalysed by phosphoserine phosphatase: serB (RHO23_12480).

## Reaction sequence 9 (genes listed for only part of it)
1) L-Glutamate <=> 4-Aminobutanoate. L-Glutamate <=> 4-Aminobutanoate + CO2 (R00261, EC 4.1.1.15). Catalysed by glutamate decarboxylase: RHO23_15170.
2) 4-Aminobutanoate <=> Succinate semialdehyde. 4-Aminobutanoate + 2-Oxoglutarate <=> Succinate semialdehyde + L-Glutamate (R01648, EC 2.6.1.19). Catalysed by 4-aminobutyrate aminotransferase / (S)-3-amino-2-methylpropionate transaminase / 5-aminovalerate transaminase: gabT (RHO23_17840).
3) Succinate semialdehyde <=> Succinate. Reaction R00713 or R00714.

## Reaction sequence 10 (genes listed for only part of it)
1) L-Methionine <=> S-Adenosyl-L-methionine. Orthophosphate + Diphosphate + S-Adenosyl-L-methionine <=> ATP + L-Methionine + H2O (R00177, EC 2.5.1.6). Catalysed by S-adenosylmethionine synthetase: metK (RHO23_09345).
2) S-Adenosyl-L-methionine <=> S-Adenosyl-L-homocysteine. Reaction R04858.
3) S-Adenosyl-L-homocysteine <=> L-Homocysteine. S-Adenosyl-L-homocysteine + H2O <=> Adenosine + L-Homocysteine (R00192, EC 3.13.2.1). Catalysed by adenosylhomocysteinase: ahcY (RHO23_13865).
4) L-Serine + L-Homocysteine <=> L-Cystathionine. Reaction R01290.

## Reaction sequence 11 (genes listed for only part of it)
1) beta-D-Glucose 6-phosphate <=> D-Glucono-1,5-lactone 6-phosphate. Reaction R02736 or R10907.
2) D-Glucono-1,5-lactone 6-phosphate <=> 6-Phospho-D-gluconate. Reaction R02035.
3) 6-Phospho-D-gluconate <=> D-Ribulose 5-phosphate. 6-Phospho-D-gluconate + NADP+ <=> D-Ribulose 5-phosphate + CO2 + NADPH + H+ (R01528, EC 1.1.1.44). Catalysed by 6-phosphogluconate dehydrogenase: gndA (RHO23_07245), gnd (RHO23_21000). Alternatively: 6-Phospho-D-gluconate + NAD+ <=> D-Ribulose 5-phosphate + CO2 + NADH + H+ (R10221, EC 1.1.1.343). Catalysed by 6-phosphogluconate dehydrogenase: gndA, gnd.

## Further reactions
  (R)-Methylmalonyl-CoA <=> Succinyl-CoA (R00833, EC 5.4.99.2). Catalysed by methylmalonyl-CoA mutase: scpA (RHO23_08750), mutA (RHO23_08755).
  Long-chain (3R)-3-hydroxyacyl-[acyl-carrier protein] => Long-chain trans-2-enoyl-[acyl-carrier protein]. Long-chain (3R)-3-hydroxyacyl-[acyl-carrier protein] <=> Long-chain trans-2-enoyl-[acyl-carrier protein] + H2O (R13260, EC 4.2.1.-). Catalysed by meromycolic acid (3R)-3-hydroxyacyl-[acyl-carrier protein] dehydratase HadB: hadB (RHO23_15945).
  Long-chain trans-2-enoyl-[acyl-carrier protein] => Long-chain acyl-[acyl-carrier protein]. Long-chain acyl-[acyl-carrier protein] + NAD+ <=> Long-chain trans-2-enoyl-[acyl-carrier protein] + NADH + H+ (R13261, EC 1.3.1.118). Catalysed by meromycolic acid enoyl-[acyl-carrier protein] reductase: inhA (RHO23_08815).
  Very-long-chain 3-oxoacyl-[acyl-carrier protein] => Very-long-chain (3R)-3-hydroxyacyl-[acyl-carrier protein]. Very-long-chain (3R)-3-hydroxyacyl-[acyl-carrier protein] + NADP+ <=> Very-long-chain 3-oxoacyl-[acyl-carrier protein] + NADPH + H+ (R13263, EC 1.1.1.-). Catalysed by meromycolic acid 3-oxoacyl-[acyl-carrier protein] reductase: fabG1 (RHO23_08820).
  Very-long-chain (3R)-3-hydroxyacyl-[acyl-carrier protein] => Very-long-chain trans-2-enoyl-[acyl-carrier protein]. Very-long-chain (3R)-3-hydroxyacyl-[acyl-carrier protein] <=> Very-long-chain trans-2-enoyl-[acyl-carrier protein] + H2O (R13264, EC 4.2.1.-). Catalysed by meromycolic acid (3R)-3-hydroxyacyl-[acyl-carrier protein] dehydratase HadB: hadB.
  Very-long-chain trans-2-enoyl-[acyl-carrier protein] => Very-long-chain acyl-[acyl-carrier protein]. Very-long-chain acyl-[acyl-carrier protein] + NAD+ <=> Very-long-chain trans-2-enoyl-[acyl-carrier protein] + NADH + H+ (R13265, EC 1.3.1.118). Catalysed by meromycolic acid enoyl-[acyl-carrier protein] reductase: inhA.
  Ultra-long-chain mono-unsaturated 3-oxo-fatty acyl-[acyl-carrier protein] <=> Ultra-long-chain mono-unsaturated (3R)-3-hydroxyacyl-[acyl-carrier protein]. Ultra-long-chain mono-unsaturated (3R)-3-hydroxyacyl-[acyl-carrier protein] + NADP+ <=> Ultra-long-chain mono-unsaturated 3-oxo-fatty acyl-[acyl-carrier protein] + NADPH + H+ (R13267, EC 1.1.1.-). Catalysed by meromycolic acid 3-oxoacyl-[acyl-carrier protein] reductase: fabG1.
  Ultra-long-chain mono-unsaturated (3R)-3-hydroxyacyl-[acyl-carrier protein] <=> Ultra-long-chain mono-unsaturated trans-2-enoyl-[acyl-carrier protein]. Ultra-long-chain mono-unsaturated (3R)-3-hydroxyacyl-[acyl-carrier protein] <=> Ultra-long-chain mono-unsaturated trans-2-enoyl-[acyl-carrier protein] + H2O (R13268, EC 4.2.1.-). Catalysed by meromycolic acid (3R)-3-hydroxyacyl-[acyl-carrier protein] dehydratase HadB: hadB.
  Ultra-long-chain mono-unsaturated trans-2-enoyl-[acyl-carrier protein] <=> Ultra-long-chain mono-unsaturated acyl-[acyl-carrier protein]. Ultra-long-chain mono-unsaturated acyl-[acyl-carrier protein] + NAD+ <=> Ultra-long-chain mono-unsaturated trans-2-enoyl-[acyl-carrier protein] + NADH + H+ (R13269, EC 1.3.1.118). Catalysed by meromycolic acid enoyl-[acyl-carrier protein] reductase: inhA.
  Ultra-long-chain di-unsaturated 3-oxo-fatty acyl-[acyl-carrier protein] <=> Ultra-long-chain di-unsaturated (3R)-3-hydroxyacyl-[acyl-carrier protein]. Ultra-long-chain di-unsaturated (3R)-3-hydroxyacyl-[acyl-carrier protein] + NADP+ <=> Ultra-long-chain di-unsaturated 3-oxo-fatty acyl-[acyl-carrier protein] + NADPH + H+ (R13271, EC 1.1.1.-). Catalysed by meromycolic acid 3-oxoacyl-[acyl-carrier protein] reductase: fabG1.
  Ultra-long-chain di-unsaturated (3R)-3-hydroxyacyl-[acyl-carrier protein] <=> Ultra-long-chain di-unsaturated trans-2-enoyl-[acyl-carrier protein]. Ultra-long-chain di-unsaturated (3R)-3-hydroxyacyl-[acyl-carrier protein] <=> Ultra-long-chain di-unsaturated trans-2-enoyl-[acyl-carrier protein] + H2O (R13272, EC 4.2.1.-). Catalysed by meromycolic acid (3R)-3-hydroxyacyl-[acyl-carrier protein] dehydratase HadB: hadB.
  Ultra-long-chain di-unsaturated trans-2-enoyl-[acyl-carrier protein] <=> Ultra-long-chain di-unsaturated acyl-[acyl-carrier protein]. Ultra-long-chain di-unsaturated acyl-[acyl-carrier protein] + NAD+ <=> Ultra-long-chain di-unsaturated trans-2-enoyl-[acyl-carrier protein] + NADH + H+ (R13273, EC 1.3.1.118). Catalysed by meromycolic acid enoyl-[acyl-carrier protein] reductase: inhA.
  4-Hydroxy-2-oxopentanoate <=> Pyruvate + Acetaldehyde. Acetaldehyde + Pyruvate <=> 4-Hydroxy-2-oxopentanoate (R00750, EC 4.1.3.39). Catalysed by 4-hydroxy 2-oxovalerate aldolase: dmpG (RHO23_23970).
  Phosphoenolpyruvate <=> Oxaloacetate. Orthophosphate + Oxaloacetate <=> H2O + Phosphoenolpyruvate + CO2 (R00345, EC 4.1.1.31). Catalysed by phosphoenolpyruvate carboxylase: ppc (RHO23_20310).
  Succinate <=> Succinyl-CoA. ATP + Succinate + CoA <=> ADP + Orthophosphate + Succinyl-CoA (R00405, EC 6.2.1.5). Catalysed by succinyl-CoA synthetase alpha subunit: sucD (RHO23_01145); succinyl-CoA synthetase beta subunit: sucC (RHO23_01140).
  2-Oxoglutarate <=> L-Glutamate. L-Glutamate + NADP+ + H2O <=> 2-Oxoglutarate + Ammonia + NADPH + H+ (R00248, EC 1.4.1.4). Catalysed by glutamate dehydrogenase (NADP+): gdhA (RHO23_15465).
  3-Phospho-D-glyceroyl phosphate <=> D-Glyceraldehyde 3-phosphate. D-Glyceraldehyde 3-phosphate + Orthophosphate + NAD+ <=> 3-Phospho-D-glyceroyl phosphate + NADH + H+ (R01061, EC 1.2.1.12). Catalysed by glyceraldehyde 3-phosphate dehydrogenase (phosphorylating): gap (RHO23_09140).
  D-Glyceraldehyde 3-phosphate <=> Glycerone phosphate (R01015, EC 5.3.1.1). Catalysed by triosephosphate isomerase (TIM): tpiA (RHO23_09130).
  D-Fructose 1,6-bisphosphate <=> D-Fructose 6-phosphate. D-Fructose 1,6-bisphosphate + H2O <=> D-Fructose 6-phosphate + Orthophosphate (R00762, EC 3.1.3.11). Catalysed by fructose-1,6-bisphosphatase II: glpX (RHO23_02050).
  7,8-Dihydroneopterin 3'-triphosphate <=> 7,8-Dihydroneopterin. 7,8-Dihydroneopterin 3'-triphosphate + 3 H2O <=> 7,8-Dihydroneopterin + 3 Orthophosphate (R04620, EC 3.1.3.1). Catalysed by alkaline phosphatase: phoA (RHO23_21560).
  7,8-Dihydroneopterin <=> 6-(Hydroxymethyl)-7,8-dihydropterin. 7,8-Dihydroneopterin <=> Glycolaldehyde + 6-(Hydroxymethyl)-7,8-dihydropterin (R03504, EC 4.1.2.25). Catalysed by 7,8-dihydroneopterin aldolase/epimerase/oxygenase: folB (RHO23_23500).
  6-(Hydroxymethyl)-7,8-dihydropterin <=> 6-Hydroxymethyl-7,8-dihydropterin diphosphate. ATP + 6-(Hydroxymethyl)-7,8-dihydropterin <=> AMP + 6-Hydroxymethyl-7,8-dihydropterin diphosphate (R03503, EC 2.7.6.3). Catalysed by 2-amino-4-hydroxy-6-hydroxymethyldihydropteridine diphosphokinase: folK (RHO23_23505).
  6-(Hydroxymethyl)-7,8-dihydropterin <=> Dihydropteroate. 6-(Hydroxymethyl)-7,8-dihydropterin + 4-Aminobenzoate <=> Dihydropteroate + H2O (R03066, EC 2.5.1.15). Catalysed by dihydropteroate synthase: folP (RHO23_23495).
  6-Hydroxymethyl-7,8-dihydropterin diphosphate <=> Dihydropteroate. 6-Hydroxymethyl-7,8-dihydropterin diphosphate + 4-Aminobenzoate <=> Diphosphate + Dihydropteroate (R03067, EC 2.5.1.15). Catalysed by dihydropteroate synthase: folP.
  Cobalt-precorrin 4 <=> Cobalt-precorrin 5A. Cobalt-precorrin 4 + S-Adenosyl-L-methionine <=> Cobalt-precorrin 5A + S-Adenosyl-L-homocysteine (R05810, EC 2.1.1.271). Catalysed by precorrin-4/cobalt-precorrin-4 C11-methyltransferase: cobM (RHO23_06165).
  Cobalt-dihydro-precorrin 6 <=> Cobalt-precorrin 7. Cobalt-dihydro-precorrin 6 + S-Adenosyl-L-methionine <=> Cobalt-precorrin 7 + S-Adenosyl-L-homocysteine + CO2 (R07774, EC 2.1.1.196). Catalysed by precorrin-6B C5,15-methyltransferase / cobalt-precorrin-6B C5,C15-methyltransferase: cbiE (RHO23_06160).
  Cobalt-precorrin 7 <=> Cobalt-precorrin 8. Cobalt-precorrin 7 + S-Adenosyl-L-methionine <=> Cobalt-precorrin 8 + S-Adenosyl-L-homocysteine (R07775, EC 2.1.1.289). Catalysed by precorrin-6B C5,15-methyltransferase / cobalt-precorrin-6B C5,C15-methyltransferase: cbiE.
  5-Phospho-alpha-D-ribose 1-diphosphate + L-Glutamine <=> 5-Phosphoribosylamine. 5-Phosphoribosylamine + Diphosphate + L-Glutamate <=> L-Glutamine + 5-Phospho-alpha-D-ribose 1-diphosphate + H2O (R01072, EC 2.4.2.14). Catalysed by amidophosphoribosyltransferase: purF (RHO23_24525).
  5'-Phosphoribosyl-N-formylglycinamide <=> 2-(Formamido)-N1-(5'-phosphoribosyl)acetamidine. ATP + 5'-Phosphoribosyl-N-formylglycinamide + L-Glutamine + H2O <=> ADP + Orthophosphate + 2-(Formamido)-N1-(5'-phosphoribosyl)acetamidine + L-Glutamate (R04463, EC 6.3.5.3). Catalysed by phosphoribosylformylglycinamidine synthase subunit PurL: purL (RHO23_24500).
  2-(Formamido)-N1-(5'-phosphoribosyl)acetamidine <=> Aminoimidazole ribotide. ATP + 2-(Formamido)-N1-(5'-phosphoribosyl)acetamidine <=> ADP + Orthophosphate + Aminoimidazole ribotide (R04208, EC 6.3.3.1). Catalysed by phosphoribosylformylglycinamidine cyclo-ligase: purM (RHO23_24590).
  1-(5'-Phosphoribosyl)-5-amino-4-imidazolecarboxamide <=> 1-(5'-Phosphoribosyl)-5-formamido-4-imidazolecarboxamide. 10-Formyltetrahydrofolate + 1-(5'-Phosphoribosyl)-5-amino-4-imidazolecarboxamide <=> Tetrahydrofolate + 1-(5'-Phosphoribosyl)-5-formamido-4-imidazolecarboxamide (R04560, EC 2.1.2.3). Catalysed by phosphoribosylaminoimidazolecarboxamide formyltransferase / IMP cyclohydrolase: purH (RHO23_01180).
  1-(5'-Phosphoribosyl)-5-formamido-4-imidazolecarboxamide <=> IMP. IMP + H2O <=> 1-(5'-Phosphoribosyl)-5-formamido-4-imidazolecarboxamide (R01127, EC 3.5.4.10). Catalysed by phosphoribosylaminoimidazolecarboxamide formyltransferase / IMP cyclohydrolase: purH.
  Pyruvate <=> (S)-2-Acetolactate. (S)-2-Acetolactate + CO2 <=> 2 Pyruvate (R00226, EC 2.2.1.6). Catalysed by acetolactate synthase I/III small subunit: ilvN (RHO23_12135).
  2-Oxobutanoate <=> (S)-2-Aceto-2-hydroxybutanoate. Pyruvate + 2-Oxobutanoate <=> (S)-2-Aceto-2-hydroxybutanoate + CO2 (R08648, EC 2.2.1.6). Catalysed by acetolactate synthase I/III small subunit: ilvN.
  Phosphoenolpyruvate <=> Pyruvate. ATP + Pyruvate <=> ADP + Phosphoenolpyruvate (R00200, EC 2.7.1.40). Catalysed by pyruvate kinase: pyk (RHO23_08400).
  5-Aminopentanoate <=> 5-Oxopentanoate. 5-Aminopentanoate + 2-Oxoglutarate <=> 5-Oxopentanoate + L-Glutamate (R02274, EC 2.6.1.48). Catalysed by 4-aminobutyrate aminotransferase / (S)-3-amino-2-methylpropionate transaminase / 5-aminovalerate transaminase: gabT.
  2-Succinylbenzoate <=> 2-Succinylbenzoyl-CoA. ATP + 2-Succinylbenzoate + CoA <=> AMP + Diphosphate + 2-Succinylbenzoyl-CoA (R04030, EC 6.2.1.26). Catalysed by o-succinylbenzoate---CoA ligase: menE (RHO23_16450).
  Precorrin 3A <=> Precorrin 3B. Precorrin 3A + Oxygen + NADH + H+ <=> Precorrin 3B + NAD+ + H2O (R05217, EC 1.14.13.83). Catalysed by precorrin-3B synthase: cobG (RHO23_06185).
  Precorrin 4 <=> Precorrin 5. S-Adenosyl-L-methionine + Precorrin 4 <=> S-Adenosyl-L-homocysteine + Precorrin 5 (R05181, EC 2.1.1.133). Catalysed by precorrin-4/cobalt-precorrin-4 C11-methyltransferase: cobM.
  Precorrin 5 <=> Precorrin 6X. Precorrin 6X + Acetate + S-Adenosyl-L-homocysteine <=> Precorrin 5 + S-Adenosyl-L-methionine + H2O (R05219, EC 2.1.1.152). Catalysed by precorrin-6A synthase: cobF (RHO23_01035).
  Precorrin 6Y <=> Precorrin 8X. 2 S-Adenosyl-L-methionine + Precorrin 6Y <=> 2 S-Adenosyl-L-homocysteine + Precorrin 8X + CO2 (R05149, EC 2.1.1.132). Catalysed by precorrin-6B C5,15-methyltransferase / cobalt-precorrin-6B C5,C15-methyltransferase: cbiE.
  L-Histidinol phosphate <=> L-Histidinol. L-Histidinol phosphate + H2O <=> L-Histidinol + Orthophosphate (R03013, EC 3.1.3.15). Catalysed by histidinol-phosphatase: hisN (RHO23_13420).
  L-Histidinol <=> L-Histidinal. L-Histidinol + NAD+ <=> L-Histidinal + NADH + H+ (R03012, EC 1.1.1.23). Catalysed by histidinol dehydrogenase: hisD (RHO23_08505).
  L-Histidinal <=> L-Histidine. L-Histidinal + H2O + NAD+ <=> L-Histidine + NADH + H+ (R01163, EC 1.1.1.23). Catalysed by histidinol dehydrogenase: hisD.
  L-Glutamate <=> L-Glutamyl-tRNA(Glu). tRNA(Glu) + L-Glutamate + ATP <=> L-Glutamyl-tRNA(Glu) + Diphosphate + AMP (R05578, EC 6.1.1.17). Catalysed by glutamyl-tRNA synthetase: gltX (RHO23_12045), gluQRS (RHO23_22400).
  Uroporphyrinogen III <=> Coproporphyrinogen III. Uroporphyrinogen III <=> Coproporphyrinogen III + 4 CO2 (R03197, EC 4.1.1.37). Catalysed by uroporphyrinogen decarboxylase: hemE (RHO23_10245).
  LL-2,6-Diaminoheptanedioate <=> meso-2,6-Diaminoheptanedioate (R02735, EC 5.1.1.7). Catalysed by diaminopimelate epimerase: dapF (RHO23_10540).
  2,3,4,5-Tetrahydrodipicolinate <=> N-Succinyl-2-L-amino-6-oxoheptanedioate. Succinyl-CoA + 2,3,4,5-Tetrahydrodipicolinate + H2O <=> CoA + N-Succinyl-2-L-amino-6-oxoheptanedioate (R04365, EC 2.3.1.117). Catalysed by 2,3,4,5-tetrahydropyridine-2,6-dicarboxylate N-succinyltransferase: dapD (RHO23_02530).
  L-Homoserine <=> O-Phospho-L-homoserine. ATP + L-Homoserine <=> ADP + O-Phospho-L-homoserine (R01771, EC 2.7.1.39). Catalysed by homoserine kinase: thrB (RHO23_03055).
  L-Homocysteine <=> L-Methionine. 5-Methyltetrahydropteroyltri-L-glutamate + L-Homocysteine <=> Tetrahydropteroyltri-L-glutamate + L-Methionine (R04405, EC 2.1.1.14). Catalysed by 5-methyltetrahydropteroyltriglutamate--homocysteine methyltransferase: metE (RHO23_19870).
  (2S,3R)-3-Hydroxybutane-1,2,3-tricarboxylate <=> Succinate. (2S,3R)-3-Hydroxybutane-1,2,3-tricarboxylate <=> Pyruvate + Succinate (R00409, EC 4.1.3.30). Catalysed by isocitrate/methylisocitrate lyase: aceA (RHO23_17260); methylisocitrate lyase: prpB (RHO23_19845).
  4-Methyl-2-oxopentanoate + Thiamin diphosphate <=> 3-Methyl-1-hydroxybutyl-ThPP + CO2 (R07601, EC 1.2.4.4). Catalysed by 2-oxoisovalerate dehydrogenase E1 component subunit alpha: pdhA (RHO23_20795).

The pathway described above: Metabolic pathways - Mycobacteroides sp. PCS013
KEGG pathway myy01100
Class: Pathway map
